Lactobacillus rhamnosus LRHMDP2 (Tjmoutinho/Lactobacillus): Glyoxylate and dicarboxylate metabolism
Organism: Lacticaseibacillus rhamnosus LRHMDP2
8 reactions and 10 genes.
The model file names no subsystems; reactions are grouped by the subsystem or pathway that their identifiers have in BiGG, VMH, KEGG or MetaCyc, so a group may be only a fragment of its pathway.

1. (R)-Glycerate:NAD+ oxidoreductase (rxn01280_c), EC 1.1.1.60
   NAD + Glycerate <=> NADH + H+ + Tartronate semialdehyde  (cytosol)
   Genes: 1203258_._5_._peg_._2476 or 1203258_._5_._peg_._2476

2. (R)-Glycerate:NADP+ oxidoreductase (rxn01281_c), EC 1.1.1.60
   NADP + Glycerate <=> NADPH + H+ + Tartronate semialdehyde  (cytosol)
   Genes: 1203258_._5_._peg_._2476 or 1203258_._5_._peg_._2476

3. glycine synthase (rxn00908_c), EC 1.4.4.2, 1.8.1.4, 2.1.2.10
   NAD + Glycine + Tetrahydrofolate <=> NADH + CO2 + NH3 + 5-10-Methylenetetrahydrofolate  (cytosol)
   Genes: 1203258_._5_._peg_._2852

4. 4-hydroxy-2-oxoglutarate glyoxylate-lyase (pyruvate-forming) (rxn00328_c), EC 4.1.3.16, 4.1.3.42
   4-Hydroxy-2-oxoglutarate <=> Pyruvate + Glyoxalate  (cytosol)
   Genes: ((1203258_._5_._peg_._1287 or 1203258_._5_._peg_._1288 or 1203258_._5_._peg_._1906 or 1203258_._5_._peg_._1914) and (1203258_._5_._peg_._1288 or 1203258_._5_._peg_._1914)) or (1203258_._5_._peg_._1288 or 1203258_._5_._peg_._1914)

5. Glycolate:NADP+ oxidoreductase (rxn00324_c), EC 1.1.1.26, 1.1.1.79
   NADP + Glycolate <=> NADPH + Glyoxalate + H+  (cytosol)
   Genes: 1203258_._5_._peg_._2560 and 1203258_._5_._peg_._2560

6. Glycolate:NAD+ oxidoreductase (rxn00512_c), EC 1.1.1.26, 1.1.1.29, 1.1.99.14
   NAD + Glycolate <=> NADH + Glyoxalate + H+  (cytosol)
   Genes: (1203258_._5_._peg_._2560 and 1203258_._5_._peg_._2560) or 1203258_._5_._peg_._2560

7. 2-Phosphoglycolate phosphohydrolase (rxn00980_c), EC 3.1.3.18
   H2O + 2-Phosphoglycolate => Phosphate + Glycolate  (cytosol)
   Genes: 1203258_._5_._peg_._404

8. hydroxypyruvate carboxy-lyase (glycolaldehyde-forming) (rxn01014_c), EC 4.1.1.40
   H+ + Hydroxypyruvate <=> CO2 + Glycolaldehyde  (cytosol)
   Genes: 1203258_._5_._peg_._1737 or 1203258_._5_._peg_._1738

Genes: 1203258_._5_._peg_._2476, 1203258_._5_._peg_._2560, 1203258_._5_._peg_._2852, 1203258_._5_._peg_._1287, 1203258_._5_._peg_._1288, 1203258_._5_._peg_._1906, 1203258_._5_._peg_._1914, 1203258_._5_._peg_._404, 1203258_._5_._peg_._1737, 1203258_._5_._peg_._1738